One subsystem of Bifidobacterium_animalis_subsp__lactis_DSM_10140_SEED_model (Waschina/gapseqEval), a genome-scale metabolic model of Bifidobacterium animalis: 3 reactions and 2 genes.
The model file names no subsystems; reactions are grouped by the subsystem or pathway that their identifiers have in BiGG, VMH, KEGG or MetaCyc, so a group may be only a fragment of its pathway.

1. L cysteinylglycine dipeptidase, EC 3.4.11.1, 3.4.11.2, 3.4.11.23
   H2O + Cys-Gly <=> Glycine + L-Cysteine  (cytosol_0)
   Genes: fig|555970.3.peg.541 or fig|555970.3.peg.1326

2. glutathione:NADP+ oxidoreductase, EC 1.6.4.2, 1.8.1.7
   Oxidized glutathione + H+ + NADPH => NADP + 2 GSH  (cytosol_0)
   Genes: unknown gene

3. glutathione gamma glutamylaminopeptidase, EC 2.3.2.2, 3.4.19.13
   Cys-Gly + L-Glutamate => H2O + GSH  (cytosol_0)
   Genes: unknown gene

Genes: fig|555970.3.peg.541, fig|555970.3.peg.1326

Subsystem: Glutathione metabolism